One subsystem of AGORA2 Streptococcus parauberis KCTC 11537, a genome-scale metabolic model of Streptococcus parauberis KCTC 11537, version 2.01: 59 reactions and 23 genes.

1. R07384
   CMP + 2 H+ + Plasmenylethanolamine <=> 1-Alkenyl-2-acylglycerol + CDP-ethanolamine(1-)  (cytosol)
   Genes: g.3766.peg.1547

2. CDP-glycerol polyglycerophosphate glycerophosphotransferase
   N-Acetyl-beta-D-mannosaminyl-1,4-N-acetyl-D- glucosaminyldiphosphoundecaprenol + 45 CDPglycerol <=> 45 CMP + 45 H+ + Prenol-45n teichoic acid  (cytosol)

3. D-alanine-polyphosphoribitol ligase
   45 D-alanine + 45 ATP + Prenol-45n teichoic acid => 45 AMP + 45 H2O + 45 Diphosphate + Prenol-45n teichoic acid-alanine substituted  (cytosol)
   Genes: g.3766.peg.624 and g.3766.peg.977 and g.3766.peg.181 and g.3766.peg.214

4. Teichoic acid D-alanine substituted export
   Peptidoglycan polymer (n-1 subunits) + Prenol-45n teichoic acid-alanine substituted <=> glycerol teichoic acid (n=45), linked, D-ala substituted + Undecaprenyl phosphate  (cytosol)

5. UDP-N-acetylglucosamine:undecaprenylphosphate N-acetylglucosamine -1-phosphate transferase, EC 2.7.8.33
   UDP-N-acetyl-alpha-D-glucosamine(2-) + Undecaprenyl phosphate => UMP + Undecaprenyl diphospho N-acetyl-glucosamine  (cytosol)
   Genes: g.3766.peg.119

6. Minor teichoic acid synthesis (n=30)
   H2O + 30 UDP-N-acetyl-D-galactosamine(2-) + 30 UDPglucose <=> minor teichoic acid (acetylgalactosamine glucose phosphate, n=30) + 30 UDP + 30 UMP  (cytosol)

7. phospho-N-acetylmuramoyl-pentapeptide-transferase (gamma-glutamate), EC 2.7.8.13
   UDP-N-acetylmuramoyl-L-alanyl-gamma-D-glutamyl-L-lysyl-D-alanyl-D-alanine + Undecaprenyl phosphate => Undecaprenyl-diphospho-N-acetylmuramoyl-L-alanyl-gamma-D-glutamyl-L-lysyl-D-alanyl-D-alanine + UMP  (cytosol)
   Genes: g.3766.peg.1547

8. UDP-N-acetylglucosamine-N-acetylmuramyl-(pentapeptide)pyrophosphoryl-undecaprenol N-acetylglucosamine transferase, EC 2.4.1.227
   Undecaprenyl-diphospho-N-acetylmuramoyl-L-alanyl-gamma-D-glutamyl-L-lysyl-D-alanyl-D-alanine + UDP-N-acetyl-alpha-D-glucosamine(2-) => H+ + Undecaprenyl-diphospho-N-acetylmuramoyl-(N-acetylglucosamine)-L-alanyl-gamma-D-glutamyl-L-lysyl-D-alanyl-D-alanine + UDP  (cytosol)
   Genes: g.3766.peg.616

9. glutamine synthetase (uaaGgla), EC 6.3.1.2
   ATP + Ammonium + Undecaprenyl-diphospho-N-acetylmuramoyl-(N-acetylglucosamine)-L-alanyl-gamma-D-glutamyl-L-lysyl-D-alanyl-D-alanine => ADP + H+ + phosphate + Undecaprenyl-diphospho-N-acetylmuramoyl-(N-acetylglucosamine)-L-alanyl-D-isoglutaminyl-L-lysyl-D-alanyl-D-alanine  (cytosol)
   Genes: g.3766.peg.1469

10. phospho-N-acetylmuramoyl-pentapeptide-transferase (meso-2,6-diaminopimelate), EC 2.7.8.13
   Undecaprenyl phosphate + UDP-N-acetylmuramoyl-L-alanyl-D-glutamyl-meso-2,6-diaminopimeloyl-D-alanyl-D-alanine => Undecaprenyl-diphospho-N-acetylmuramoyl-L-alanyl-D-glutamyl-meso-2,6-diaminopimeloyl-D-alanyl-D-alanine + UMP  (cytosol)
   Genes: g.3766.peg.1547

11. UDP-N-acetylglucosamine-N-acetylmuramyl-(pentapeptide)pyrophosphoryl-undecaprenol N-acetylglucosamine transferase, EC 2.4.1.227
   UDP-N-acetyl-alpha-D-glucosamine(2-) + Undecaprenyl-diphospho-N-acetylmuramoyl-L-alanyl-D-glutamyl-meso-2,6-diaminopimeloyl-D-alanyl-D-alanine => H+ + Undecaprenyl-diphospho-N-acetylmuramoyl-(N-acetylglucosamine)-L-ala-D-glu-meso-2,6-diaminopimeloyl-D-ala-D-ala + UDP  (cytosol)
   Genes: g.3766.peg.616

12. glutamine synthetase (uaagmda), EC 6.3.1.2
   ATP + Ammonium + Undecaprenyl-diphospho-N-acetylmuramoyl-(N-acetylglucosamine)-L-ala-D-glu-meso-2,6-diaminopimeloyl-D-ala-D-ala => ADP + H+ + phosphate + Undecaprenyl-diphospho-N-acetylmuramoyl-(N-acetylglucosamine)-L-alanyl-D-glutaminyl-meso-2,6-diaminopimeloyl-D-alanyl-D-alanine  (cytosol)
   Genes: g.3766.peg.1469

13. Peptidoglycan subunit synthesis
   Peptidoglycan polymer (n-1 subunits) + H+ + Undecaprenyl-diphospho-N-acetylmuramoyl-(N-acetylglucosamine)-L-ala-D-glu-meso-2,6-diaminopimeloyl-D-ala-D-ala => Peptidoglycan polymer (n subunits) + CO2 + Undecaprenyl diphosphate  (cytosol)
   Genes: g.3766.peg.982 or g.3766.peg.1303 or g.3766.peg.1107

14. undecaprenyl-diphosphatase, EC 3.6.1.27
   H2O + Undecaprenyl diphosphate => H+ + phosphate + Undecaprenyl phosphate  (cytosol)
   Genes: g.3766.peg.23

15. Teichoic acid glucose substituted export
   Peptidoglycan polymer (n-1 subunits) + Prenol-45n teichoic acid-glucose substituted <=> glycerol teichoic acid (n=45), linked, glucose substituted + Undecaprenyl phosphate  (cytosol)

16. Teichoic acid unsubstituted export
   Peptidoglycan polymer (n-1 subunits) + Prenol-45n teichoic acid <=> glycerol teichoic acid (n=45), linked, unsubstituted + Undecaprenyl phosphate  (cytosol)

17. Polyglycerol-phosphate alpha-glucosyltransferase
   Prenol-45n teichoic acid + 45 UDPglucose <=> 45 H+ + Prenol-45n teichoic acid-glucose substituted + 45 UDP  (cytosol)

18. Ethanolamine ammonia-lyase, EC 4.3.1.7
   Ethanolamine => Acetaldehyde + Ammonium  (cytosol)
   Genes: g.3766.peg.1928

19. glucosamine-1-phosphate N-acetyltransferase, EC 2.3.1.157
   Acetyl-CoA + D-Glucosamine 1-phosphate => N-Acetyl-D-glucosamine 1-phosphate + CoA + H+  (cytosol)
   Genes: 936154.3.328_5_4.peg

20. glutamine synthetase (uaaAgld), EC 6.3.1.2
   ATP + Ammonium + Undecaprenyl-diphospho-N-acetylmuramoyl-(N-acetylglucosamine)-L-alanyl-D-glutamyl-L-lysyl-D-alanyl-D-alanine => ADP + H+ + phosphate + Undecaprenyl-diphospho-N-acetylmuramoyl-(N-acetylglucosamine)-L-alanyl-D-glutaminyl-L-lysyl-D-alanyl-D-alanine  (cytosol)
   Genes: g.3766.peg.1469

21. Hexadecanoyl(palmitoyl)-glycerol-3-phosphate O-acyltransferase
   Glycerol 3-phosphate + fa6coa,Iso-C16:0 CoA Isohexadecanoyl-CoA <=> 1-hexadecanoyl-sn-glycerol 3-phosphate + CoA  (cytosol)
   Genes: g.3766.peg.713 and g.3766.peg.1382

22. isoheptadecanoyl-UDP-glucosyltransferase (monoglucosyl)
   1,2-Diisoheptadecanoyl-sn-glycerol + UDPglucose <=> H+ + Monoglucosyl-1,2 diisoheptadecanoylglycerol + UDP  (cytosol)

23. isoheptadecanoyl-UDP-glucosyltransferase (diglucosyl)
   Monoglucosyl-1,2 diisoheptadecanoylglycerol + UDPglucose <=> Diglucosyl-1,2 diisoheptadecanoylglycerol + H+ + UDP  (cytosol)

24. isoheptadecanoyl-lipoteichoic acid synthesis (n=24), linked, unsubstituted, EC 2.7.8.12
   24 CDPglycerol + Diglucosyl-1,2 diisoheptadecanoylglycerol <=> 24 CMP + 24 H+ + Isoheptadecanoyllipoteichoic acid (n=24), linked, unsubstituted  (cytosol)

25. Isoheptadecanoyl-lipoteichoic acid synthesis n=24 linked glucose substituted
   Isoheptadecanoyllipoteichoic acid (n=24), linked, unsubstituted + 24 UDPglucose <=> 24 H+ + Isoheptadecanoyllipoteichoic acid (n=24), linked, glucose substituted + 24 UDP  (cytosol)

26. Isoheptadecanoyl-lipoteichoic acid synthesis n=24 unlinked D-alanine substituted
   24 D-alanine + 24 ATP + Isoheptadecanoyllipoteichoic acid (n=24), linked, unsubstituted => 24 AMP + 24 H2O + Isoheptadecanoyllipoteichoic acid (n=24), linked, D-alanine substituted + 24 Diphosphate  (cytosol)
   Genes: g.3766.peg.214

27. isoheptadecanoyl-lipoteichoic acid synthesis (n=24), linked, N-acetylglucosamine substituted, EC 2.7.8.-
   Isoheptadecanoyllipoteichoic acid (n=24), linked, unsubstituted + 24 UDP-N-acetyl-alpha-D-glucosamine(2-) <=> 24 H+ + Isoheptadecanoyllipoteichoic acid (n=24), linked, N-acetyl-D-glucosamine + 24 UDP  (cytosol)
   Genes: g.3766.peg.119

28. phosphoglucosamine mutase, EC 5.4.2.10
   D-Glucosamine 1-phosphate <=> D-Glucosamine 6-phosphate  (cytosol)
   Genes: 936154.3.1103_3.peg

29. Stearoyl-glycerol-3-phosphate O-acyltransferase
   Glycerol 3-phosphate + Stearoyl-CoA (n-C18:0CoA) => 1-octadecanoyl-sn-glycerol 3-phosphate + CoA  (cytosol)
   Genes: g.3766.peg.713 and g.3766.peg.1382

30. Stearoyl-UDP-glucosyltransferase monoglucosyl
   1,2-Diacyl-sn-glycerol (dioctadecanoyl, n-C18:0) + UDPglucose => H+ + Monoglucosyl-1,2 distearoylglycerol + UDP  (cytosol)

31. Stearoyl-UDP-glucosyltransferase diglucosyl
   Monoglucosyl-1,2 distearoylglycerol + UDPglucose => Diglucosyl-1,2 distearoylglycerol + H+ + UDP  (cytosol)

32. stearoyl-lipoteichoic acid synthesis (n=24), linked, unsubstituted, EC 2.7.8.12
   24 CDPglycerol + Diglucosyl-1,2 distearoylglycerol <=> 24 CMP + 24 H+ + Stearoyllipoteichoic acid (n=24), linked, unsubstituted  (cytosol)

33. Stearoyl-lipoteichoic acsd synthesis n=24 linked glucose substituted
   Stearoyllipoteichoic acid (n=24), linked, unsubstituted + 24 UDPglucose <=> 24 H+ + Stearoyllipoteichoic acid (n=24), linked, glucose substituted + 24 UDP  (cytosol)

34. Stearoyl-lipoteichoic acid synthesis n=24 unlinked D-alanine substituted
   24 D-alanine + 24 ATP + Stearoyllipoteichoic acid (n=24), linked, unsubstituted => 24 AMP + 24 H2O + 24 Diphosphate + Stearoyllipoteichoic acid (n=24), linked, D-alanine substituted  (cytosol)
   Genes: g.3766.peg.214

35. stearoyl-lipoteichoic acid synthesis (n=24), linked, N-acetylglucosamine substituted, EC 2.7.8.-
   Stearoyllipoteichoic acid (n=24), linked, unsubstituted + 24 UDP-N-acetyl-alpha-D-glucosamine(2-) <=> 24 H+ + Stearoyllipoteichoic acid (n=24), linked, N-acetyl-D-glucosamine + 24 UDP  (cytosol)
   Genes: g.3766.peg.119

36. Tetradecanoyl-CoA(myristoyl)-glycerol-3-phosphate O-acyltransferase
   Glycerol 3-phosphate + Tetradecanoyl-CoA (n-C14:0CoA) <=> 1-tetradecanoyl-sn-glycerol 3-phosphate + CoA  (cytosol)
   Genes: g.3766.peg.713 and g.3766.peg.1382

37. DTDP-4-Dehydrorhamnose 3, 5-Epimerase, EC 5.1.3.13
   dTDP-4-dehydro-6-deoxy-alpha-D-glucose(2-) => dTDP-4-dehydro-6-deoxy-L-mannose(2-)  (cytosol)
   Genes: g.3766.peg.802

38. anteisoheptadecanoyl-lipoteichoic acid synthesis (n=24), linked, unsubstituted, EC 2.7.8.12
   24 CDPglycerol + Diglucosyl-1,2 dianteisoheptadecanoylglycerol <=> Anteisoheptadecanoyllipoteichoic acid (n=24), linked, unsubstituted + 24 CMP + 24 H+  (cytosol)

39. Anteisoheptadecanoyl-lipoteichoic acid synthesis n=24 linked glucose substituted
   Anteisoheptadecanoyllipoteichoic acid (n=24), linked, unsubstituted + 24 UDPglucose <=> Anteisoheptadecanoyllipoteichoic acid (n=24), linked, glucose substituted + 24 H+ + 24 UDP  (cytosol)

40. Anteisoheptadecanoyl-lipoteichoic acid synthesis n=24 unlinked D-alanine substituted
   Anteisoheptadecanoyllipoteichoic acid (n=24), linked, unsubstituted + 24 D-alanine + 24 ATP => Anteisoheptadecanoyllipoteichoic acid (n=24), linked, D-alanine substituted + 24 AMP + 24 H2O + 24 Diphosphate  (cytosol)
   Genes: g.3766.peg.214

41. anteisoheptadecanoyl-lipoteichoic acid synthesis (n=24), linked, N-acetylglucosamine substituted, EC 2.7.8.-
   Anteisoheptadecanoyllipoteichoic acid (n=24), linked, unsubstituted + 24 UDP-N-acetyl-alpha-D-glucosamine(2-) <=> Anteisoheptadecanoyllipoteichoic acid (n=24), linked, N-acetyl-D-glucosamine + 24 H+ + 24 UDP  (cytosol)
   Genes: g.3766.peg.119

42. Myristoyl-lipoteichoic acid synthesis n=24 unlinked D-alanine substituted
   24 D-alanine + 24 ATP + Myristoyllipoteichoic acid (n=24), linked, unsubstituted => 24 AMP + 24 H2O + Myristoyllipoteichoic acid (n=24), linked, D-alanine substituted + 24 Diphosphate  (cytosol)
   Genes: g.3766.peg.214

43. Palmitoyl-lipoteichoic acid synthesis n=24 unlinked D-alanine substituted
   24 D-alanine + 24 ATP + Palmitoyllipoteichoic acid (n=24), linked, unsubstituted => 24 AMP + 24 H2O + Palmitoyllipoteichoic acid (n=24), linked, D-alanine substituted + 24 Diphosphate  (cytosol)
   Genes: g.3766.peg.214

44. Anteisopentadecanoyl-lipoteichoic acid synthesis n=24 unlinked D-alanine substituted
   Anteisopentadecanoyllipoteichoic acid (n=24), linked, unsubstituted + 24 D-alanine + 24 ATP => Anteisopentadecanoyllipoteichoic acid (n=24), linked, D-alanine substituted + 24 AMP + 24 H2O + 24 Diphosphate  (cytosol)
   Genes: g.3766.peg.214

45. Isotetradecanoyl-lipoteichoic acid synthesis n=24 unlinked D-alanine substituted
   24 D-alanine + 24 ATP + Isotetradecanoyllipoteichoic acid (n=24), linked, unsubstituted => 24 AMP + 24 H2O + Isotetradecanoyllipoteichoic acid (n=24), linked, D-alanine substituted + 24 Diphosphate  (cytosol)
   Genes: g.3766.peg.214

46. Isopentadecanoyl-lipoteichoic acid synthesis n=24 unlinked D-alanine substituted
   24 D-alanine + 24 ATP + Isopentadecanoyllipoteichoic acid (n=24), linked, unsubstituted => 24 AMP + 24 H2O + Isopentadecanoyllipoteichoic acid (n=24), linked, D-alanine substituted + 24 Diphosphate  (cytosol)
   Genes: g.3766.peg.214

47. Isohexadecanoyl-lipoteichoic acid synthesis n=24 unlinked D-alanine substituted
   24 D-alanine + 24 ATP + Isohexadecanoyllipoteichoic acid (n=24), linked, unsubstituted => 24 AMP + 24 H2O + Isohexadecanoyllipoteichoic acid (n=24), linked, D-alanine substituted + 24 Diphosphate  (cytosol)
   Genes: g.3766.peg.214

48. myristoyl-lipoteichoic acid synthesis (n=24), linked, N-acetylglucosamine substituted, EC 2.7.8.-
   Myristoyllipoteichoic acid (n=24), linked, unsubstituted + 24 UDP-N-acetyl-alpha-D-glucosamine(2-) <=> 24 H+ + Myristoyllipoteichoic acid (n=24), linked, N-acetyl-D-glucosamine + 24 UDP  (cytosol)
   Genes: g.3766.peg.119

49. palmitoyl-lipoteichoic acid synthesis (n=24), linked, N-acetylglucosamine substituted, EC 2.7.8.-
   Palmitoyllipoteichoic acid (n=24), linked, unsubstituted + 24 UDP-N-acetyl-alpha-D-glucosamine(2-) <=> 24 H+ + Palmitoyllipoteichoic acid (n=24), linked, N-acetyl-D-glucosamine + 24 UDP  (cytosol)
   Genes: g.3766.peg.119

50. anteisopentadecanoyl-lipoteichoic acid synthesis (n=24), linked, N-acetylglucosamine substituted, EC 2.7.8.-
   Anteisopentadecanoyllipoteichoic acid (n=24), linked, unsubstituted + 24 UDP-N-acetyl-alpha-D-glucosamine(2-) <=> Anteisopentadecanoyllipoteichoic acid (n=24), linked, N-acetyl-D-glucosamine + 24 H+ + 24 UDP  (cytosol)
   Genes: g.3766.peg.119

51. isotetradecanoyl-lipoteichoic acid synthesis (n=24), linked, N-acetylglucosamine substituted, EC 2.7.8.-
   Isotetradecanoyllipoteichoic acid (n=24), linked, unsubstituted + 24 UDP-N-acetyl-alpha-D-glucosamine(2-) <=> 24 H+ + Isotetradecanoyllipoteichoic acid (n=24), linked, N-acetyl-D-glucosamine + 24 UDP  (cytosol)
   Genes: g.3766.peg.119

52. isopentadecanoyl-lipoteichoic acid synthesis (n=24), linked, N-acetylglucosamine substituted, EC 2.7.8.-
   Isopentadecanoyllipoteichoic acid (n=24), linked, unsubstituted + 24 UDP-N-acetyl-alpha-D-glucosamine(2-) <=> 24 H+ + Isopentadecanoyllipoteichoic acid (n=24), linked, N-acetyl-D-glucosamine + 24 UDP  (cytosol)
   Genes: g.3766.peg.119

53. isohexadecanoyl-lipoteichoic acid synthesis (n=24), linked, N-acetylglucosamine substituted, EC 2.7.8.-
   Isohexadecanoyllipoteichoic acid (n=24), linked, unsubstituted + 24 UDP-N-acetyl-alpha-D-glucosamine(2-) <=> 24 H+ + Isohexadecanoyllipoteichoic acid (n=24), linked, N-acetyl-D-glucosamine + 24 UDP  (cytosol)
   Genes: g.3766.peg.119

54. UDP-N-acetylenolpyruvoylglucosamine reductase, EC 1.1.1.158
   H+ + NADPH + UDP-N-acetyl-3-O-(1-carboxyvinyl)-D-glucosamine => NADP+ + UDP-N-acetylmuramate  (cytosol)
   Genes: g.3766.peg.2017

55. UDP-N-acetylmuramoyl-L-alanine synthetase, EC 6.3.2.8
   L-alanine + ATP + UDP-N-acetylmuramate => ADP + H+ + phosphate + UDP-N-acetylmuramoyl-L-alanine  (cytosol)
   Genes: g.3766.peg.192

56. UDP-N-acetylmuramoyl-L-alanyl-D-glutamate synthetase, EC 6.3.2.9
   ATP + D-Glutamate + UDP-N-acetylmuramoyl-L-alanine => ADP + H+ + phosphate + UDP-N-acetylmuramoyl-L-alanyl-D-glutamate  (cytosol)
   Genes: g.3766.peg.741

57. UDP-N-acetylmuramoyl-L-alanyl-D-glutamyl-meso-2,6-diaminopimelate synthetase, EC 6.3.2.13
   meso-2,6-Diaminoheptanedioate + ATP + UDP-N-acetylmuramoyl-L-alanyl-D-glutamate => ADP + H+ + phosphate + UDP-N-acetylmuramoyl-L-alanyl-D-gamma-glutamyl-meso-2,6-diaminopimelate  (cytosol)

58. UDP-N-acetylmuramoyl-L-alanyl-D-glutamyl-meso-2,6-diaminopimeloyl-D-alanyl-D-alanine synthetase, EC 6.3.2.15
   D-Alanyl-D-alanine + ATP + UDP-N-acetylmuramoyl-L-alanyl-D-gamma-glutamyl-meso-2,6-diaminopimelate => ADP + H+ + phosphate + UDP-N-acetylmuramoyl-L-alanyl-D-glutamyl-meso-2,6-diaminopimeloyl-D-alanyl-D-alanine  (cytosol)
   Genes: g.3766.peg.606

59. Undecaprenyl diphosphate synthase, EC 2.5.1.31
   Farnesyl diphosphate + 8 Isopentenyl diphosphate => 8 Diphosphate + Undecaprenyl diphosphate  (cytosol)
   Genes: g.3766.peg.413

Subsystem: Cell wall biosynthesis